Lysine degradation in Thermacetogenium phaeum DSM 12270
Subsystem of KBase model GCF_000305935.1, a genome-scale metabolic model of Thermacetogenium phaeum DSM 12270. It holds 4 reactions and 3 genes.
The model file names no subsystems; reactions are grouped by the subsystem or pathway that their identifiers have in BiGG, VMH, KEGG or MetaCyc, so a group may be only a fragment of its pathway.

reaction | equation | compartment | EC | gene rule | PMID
L-lysine carboxy-lyase (cadaverine-forming) | L-Lysine + H+ -> CO2 + Cadaverine | cytosol | 4.1.1.18 | TPH_RS14270 | -
6-Amino-2-oxohexanoate cyclation | 2-Oxo-6-aminocaproate -> H2O + H+ + delta1-Piperideine-2-carboxylate | cytosol | - | - | -
L-Lysine 2,3-aminomutase | L-Lysine <-> L-beta-Lysine | cytosol | 5.4.3.2 | TPH_RS11040 | -
5-Aminopentanamide amidohydrolase | H2O + 5-Aminopentanamide -> NH3 + 5-Aminopentanoate | cytosol | 3.5.1.30 | TPH_RS03235 | -

Genes: TPH_RS14270, TPH_RS11040, TPH_RS03235